Pathway: Metabolic pathways - Desulforapulum autotrophicum (part 3 of 7)
KEGG pathway dat01100
Organism: Desulforapulum autotrophicum (Prokaryotes > Bacteria > Thermodesulfobacteriota > Desulforapulum)
Genes are placed on KEGG's reference pathway by orthology. The organism may not use every step.

Histidine biosynthesis, PRPP => histidine (module M00026, partly present):
1) 5-Phospho-alpha-D-ribose 1-diphosphate <=> 1-(5-Phospho-D-ribosyl)-ATP. 1-(5-Phospho-D-ribosyl)-ATP + Diphosphate <=> ATP + 5-Phospho-alpha-D-ribose 1-diphosphate (R01071, EC 2.4.2.17). Catalysed by ATP phosphoribosyltransferase: hisG (HRM2_10810).
2) 1-(5-Phospho-D-ribosyl)-ATP <=> Phosphoribosyl-AMP. Reaction R04035. No gene is listed for this step.
3) Phosphoribosyl-AMP <=> 5-(5-Phospho-D-ribosylaminoformimino)-1-(5-phosphoribosyl)-imidazole-4-carboxamide. Phosphoribosyl-AMP + H2O <=> 5-(5-Phospho-D-ribosylaminoformimino)-1-(5-phosphoribosyl)-imidazole-4-carboxamide (R04037, EC 3.5.4.19). Catalysed by phosphoribosyl-AMP cyclohydrolase: hisI (HRM2_10820).
4) 5-(5-Phospho-D-ribosylaminoformimino)-1-(5-phosphoribosyl)-imidazole-4-carboxamide <=> N-(5'-Phospho-D-1'-ribulosylformimino)-5-amino-1-(5''-phospho-D-ribosyl)-4-imidazolecarboxamide (R04640, EC 5.3.1.16). Catalysed by phosphoribosylformimino-5-aminoimidazole carboxamide ribotide isomerase: HRM2_44890.
5) N-(5'-Phospho-D-1'-ribulosylformimino)-5-amino-1-(5''-phospho-D-ribosyl)-4-imidazolecarboxamide <=> D-erythro-1-(Imidazol-4-yl)glycerol 3-phosphate. N-(5'-Phospho-D-1'-ribulosylformimino)-5-amino-1-(5''-phospho-D-ribosyl)-4-imidazolecarboxamide + L-Glutamine <=> D-erythro-1-(Imidazol-4-yl)glycerol 3-phosphate + 1-(5'-Phosphoribosyl)-5-amino-4-imidazolecarboxamide + L-Glutamate (R04558, EC 4.3.2.10). Catalysed by imidazole glycerol-phosphate synthase subunit HisF: hisF1 (HRM2_35730), hisF2 (HRM2_36840); imidazole glycerol-phosphate synthase subunit HisH: hisH1 (HRM2_35740), hisH2 (HRM2_36790).
6) D-erythro-1-(Imidazol-4-yl)glycerol 3-phosphate <=> 3-(Imidazol-4-yl)-2-oxopropyl phosphate. D-erythro-1-(Imidazol-4-yl)glycerol 3-phosphate <=> 3-(Imidazol-4-yl)-2-oxopropyl phosphate + H2O (R03457, EC 4.2.1.19). Catalysed by imidazoleglycerol-phosphate dehydratase: hisB (HRM2_29400).
7) 3-(Imidazol-4-yl)-2-oxopropyl phosphate <=> L-Histidinol phosphate. L-Histidinol phosphate + 2-Oxoglutarate <=> 3-(Imidazol-4-yl)-2-oxopropyl phosphate + L-Glutamate (R03243, EC 2.6.1.9). Catalysed by histidinol-phosphate aminotransferase: hisC1 (HRM2_20340), hisC2 (HRM2_24750), hisC3 (HRM2_37910).
8) L-Histidinol phosphate <=> L-Histidinol. L-Histidinol phosphate + H2O <=> L-Histidinol + Orthophosphate (R03013, EC 3.1.3.15). Catalysed by histidinol-phosphatase (PHP family): hisK (HRM2_30690).
9) L-Histidinol <=> L-Histidinal. L-Histidinol + NAD+ <=> L-Histidinal + NADH + H+ (R03012, EC 1.1.1.23). Catalysed by histidinol dehydrogenase: hisD2 (HRM2_45560).
10) L-Histidinal <=> L-Histidine. L-Histidinal + H2O + NAD+ <=> L-Histidine + NADH + H+ (R01163, EC 1.1.1.23). Catalysed by histidinol dehydrogenase: hisD2.

De novo purine biosynthesis, PRPP + glutamine => IMP (module M00048, partly present):
1) 5-Phospho-alpha-D-ribose 1-diphosphate + L-Glutamine <=> 5-Phosphoribosylamine. 5-Phosphoribosylamine + Diphosphate + L-Glutamate <=> L-Glutamine + 5-Phospho-alpha-D-ribose 1-diphosphate + H2O (R01072, EC 2.4.2.14). Catalysed by amidophosphoribosyltransferase: purF (HRM2_47750).
2) 5-Phosphoribosylamine <=> 5'-Phosphoribosylglycinamide. ATP + 5-Phosphoribosylamine + Glycine <=> ADP + Orthophosphate + 5'-Phosphoribosylglycinamide (R04144, EC 6.3.4.13). Catalysed by phosphoribosylamine---glycine ligase: purD (HRM2_09300).
3) 5'-Phosphoribosylglycinamide <=> 5'-Phosphoribosyl-N-formylglycinamide. 10-Formyltetrahydrofolate + 5'-Phosphoribosylglycinamide <=> Tetrahydrofolate + 5'-Phosphoribosyl-N-formylglycinamide (R04325, EC 2.1.2.2). Catalysed by phosphoribosylglycinamide formyltransferase 1: purN (HRM2_12340).
4) 5'-Phosphoribosyl-N-formylglycinamide <=> 2-(Formamido)-N1-(5'-phosphoribosyl)acetamidine. ATP + 5'-Phosphoribosyl-N-formylglycinamide + L-Glutamine + H2O <=> ADP + Orthophosphate + 2-(Formamido)-N1-(5'-phosphoribosyl)acetamidine + L-Glutamate (R04463, EC 6.3.5.3). Catalysed by phosphoribosylformylglycinamidine synthase subunit PurQ / glutaminase: purQ (HRM2_17190); phosphoribosylformylglycinamidine synthase subunit PurSL: purL (HRM2_17180).
5) 2-(Formamido)-N1-(5'-phosphoribosyl)acetamidine <=> Aminoimidazole ribotide. ATP + 2-(Formamido)-N1-(5'-phosphoribosyl)acetamidine <=> ADP + Orthophosphate + Aminoimidazole ribotide (R04208, EC 6.3.3.1). Catalysed by phosphoribosylformylglycinamidine cyclo-ligase: purM (HRM2_13570).
6) Aminoimidazole ribotide <=> 5-Carboxyamino-1-(5-phospho-D-ribosyl)imidazole. Reaction R07404. No gene is listed for this step.
7) 5-Carboxyamino-1-(5-phospho-D-ribosyl)imidazole <=> 1-(5-Phospho-D-ribosyl)-5-amino-4-imidazolecarboxylate. Reaction R07405. No gene is listed for this step.
8) 1-(5-Phospho-D-ribosyl)-5-amino-4-imidazolecarboxylate <=> 1-(5'-Phosphoribosyl)-5-amino-4-(N-succinocarboxamide)-imidazole. ATP + 1-(5-Phospho-D-ribosyl)-5-amino-4-imidazolecarboxylate + L-Aspartate <=> ADP + Orthophosphate + 1-(5'-Phosphoribosyl)-5-amino-4-(N-succinocarboxamide)-imidazole (R04591, EC 6.3.2.6). Catalysed by phosphoribosylaminoimidazole-succinocarboxamide synthase: purC (HRM2_25770).
9) 1-(5'-Phosphoribosyl)-5-amino-4-(N-succinocarboxamide)-imidazole <=> 1-(5'-Phosphoribosyl)-5-amino-4-imidazolecarboxamide. 1-(5'-Phosphoribosyl)-5-amino-4-(N-succinocarboxamide)-imidazole <=> Fumarate + 1-(5'-Phosphoribosyl)-5-amino-4-imidazolecarboxamide (R04559, EC 4.3.2.2). Catalysed by adenylosuccinate lyase: purB.
10) 1-(5'-Phosphoribosyl)-5-amino-4-imidazolecarboxamide <=> 1-(5'-Phosphoribosyl)-5-formamido-4-imidazolecarboxamide. 10-Formyltetrahydrofolate + 1-(5'-Phosphoribosyl)-5-amino-4-imidazolecarboxamide <=> Tetrahydrofolate + 1-(5'-Phosphoribosyl)-5-formamido-4-imidazolecarboxamide (R04560, EC 2.1.2.3). Catalysed by phosphoribosylaminoimidazolecarboxamide formyltransferase / IMP cyclohydrolase: purH1 (HRM2_33050), purH2 (HRM2_33060).
11) 1-(5'-Phosphoribosyl)-5-formamido-4-imidazolecarboxamide <=> IMP. IMP + H2O <=> 1-(5'-Phosphoribosyl)-5-formamido-4-imidazolecarboxamide (R01127, EC 3.5.4.10). Catalysed by phosphoribosylaminoimidazolecarboxamide formyltransferase / IMP cyclohydrolase: purH1, purH2.

KDO2-lipid A biosynthesis, Raetz pathway, LpxL-LpxM type (module M00060, partly present):
1) UDP-N-acetyl-alpha-D-glucosamine <=> UDP-3-O-(3-hydroxytetradecanoyl)-N-acetylglucosamine. (3R)-3-Hydroxytetradecanoyl-[acyl-carrier protein] + UDP-N-acetyl-alpha-D-glucosamine <=> Acyl-carrier protein + UDP-3-O-(3-hydroxytetradecanoyl)-N-acetylglucosamine (R04567, EC 2.3.1.129). Catalysed by UDP-N-acetylglucosamine acyltransferase: lpxA (HRM2_22440).
2) UDP-3-O-(3-hydroxytetradecanoyl)-N-acetylglucosamine <=> UDP-3-O-(3-hydroxytetradecanoyl)-D-glucosamine. UDP-3-O-(3-hydroxytetradecanoyl)-N-acetylglucosamine + H2O <=> UDP-3-O-(3-hydroxytetradecanoyl)-D-glucosamine + Acetate (R04587, EC 3.5.1.108). Catalysed by UDP-3-O-[3-hydroxymyristoyl] N-acetylglucosamine deacetylase: lpxC (HRM2_11190).
3) UDP-3-O-(3-hydroxytetradecanoyl)-D-glucosamine <=> UDP-2,3-bis(3-hydroxytetradecanoyl)glucosamine. UDP-3-O-(3-hydroxytetradecanoyl)-D-glucosamine + (3R)-3-Hydroxytetradecanoyl-[acyl-carrier protein] <=> UDP-2,3-bis(3-hydroxytetradecanoyl)glucosamine + Acyl-carrier protein (R04550, EC 2.3.1.191). Catalysed by UDP-3-O-[3-hydroxymyristoyl] glucosamine N-acyltransferase: lpxD (HRM2_22430).
4) UDP-2,3-bis(3-hydroxytetradecanoyl)glucosamine <=> Lipid X. UDP-2,3-bis(3-hydroxytetradecanoyl)glucosamine + H2O <=> UMP + Lipid X (R04549, EC 3.6.1.54). Catalysed by UDP-2,3-diacylglucosamine hydrolase: HRM2_22450.
5) UDP-2,3-bis(3-hydroxytetradecanoyl)glucosamine + Lipid X <=> Lipid A disaccharide. UDP-2,3-bis(3-hydroxytetradecanoyl)glucosamine + Lipid X <=> UDP + Lipid A disaccharide (R04606, EC 2.4.1.182). Catalysed by lipid-A-disaccharide synthase: lpxB (HRM2_22460).
6) Lipid A disaccharide <=> 2,3,2'3'-Tetrakis(3-hydroxytetradecanoyl)-D-glucosaminyl-1,6-beta-D-glucosamine 1,4'-bisphosphate. ATP + Lipid A disaccharide <=> ADP + 2,3,2'3'-Tetrakis(3-hydroxytetradecanoyl)-D-glucosaminyl-1,6-beta-D-glucosamine 1,4'-bisphosphate (R04657, EC 2.7.1.130). Catalysed by tetraacyldisaccharide 4'-kinase: lpxK (HRM2_18110).
7) 2,3,2'3'-Tetrakis(3-hydroxytetradecanoyl)-D-glucosaminyl-1,6-beta-D-glucosamine 1,4'-bisphosphate <=> 3-Deoxy-D-manno-octulosonyl-lipid IV(A). 2,3,2'3'-Tetrakis(3-hydroxytetradecanoyl)-D-glucosaminyl-1,6-beta-D-glucosamine 1,4'-bisphosphate + CMP-3-deoxy-D-manno-octulosonate <=> 3-Deoxy-D-manno-octulosonyl-lipid IV(A) + CMP (R04658, EC 2.4.99.12). Catalysed by 3-deoxy-D-manno-octulosonic-acid transferase: kdtA (HRM2_18270).
8) 3-Deoxy-D-manno-octulosonyl-lipid IV(A) <=> KDO2-lipid IVA. 3-Deoxy-D-manno-octulosonyl-lipid IV(A) + CMP-3-deoxy-D-manno-octulosonate <=> KDO2-lipid IVA + CMP (R05074, EC 2.4.99.13). Catalysed by 3-deoxy-D-manno-octulosonic-acid transferase: kdtA.
9) KDO2-lipid IVA <=> Lauroyl-KDO2-lipid IV(A). Dodecanoyl-[acyl-carrier protein] + KDO2-lipid IVA <=> Lauroyl-KDO2-lipid IV(A) + Acyl-carrier protein (R05146, EC 2.3.1.241). Catalysed by Kdo2-lipid IVA lauroyltransferase/acyltransferase: msbB (HRM2_18120).
10) Lauroyl-KDO2-lipid IV(A) <=> KDO2-lipid A. Reaction R05075. No gene is listed for this step.

Lysine biosynthesis, succinyl-DAP pathway, aspartate => lysine (module M00016, partly present):
1) L-Aspartate <=> 4-Phospho-L-aspartate. Reaction R00480 (lysC, HRM2_45800), as in step 1 of module M00527.
2) 4-Phospho-L-aspartate <=> L-Aspartate 4-semialdehyde. Reaction R02291 (asd), as in step 2 of module M00527.
3) L-Aspartate 4-semialdehyde <=> (2S,4S)-4-Hydroxy-2,3,4,5-tetrahydrodipicolinate. Reaction R10147 (dapA), as in step 3 of module M00527.
4) (2S,4S)-4-Hydroxy-2,3,4,5-tetrahydrodipicolinate <=> 2,3,4,5-Tetrahydrodipicolinate. Reaction R04198 (dapB), as in step 4 of module M00527. Alternatively: Reaction R04199 (dapB), as in step 4 of module M00527.
5) 2,3,4,5-Tetrahydrodipicolinate <=> N-Succinyl-2-L-amino-6-oxoheptanedioate. Reaction R04365. No gene is listed for this step.
6) N-Succinyl-2-L-amino-6-oxoheptanedioate <=> N-Succinyl-LL-2,6-diaminoheptanedioate. N-Succinyl-LL-2,6-diaminoheptanedioate + 2-Oxoglutarate <=> N-Succinyl-2-L-amino-6-oxoheptanedioate + L-Glutamate (R04475, EC 2.6.1.17). Catalysed by acetylornithine/N-succinyldiaminopimelate aminotransferase: argD.
7) N-Succinyl-LL-2,6-diaminoheptanedioate <=> LL-2,6-Diaminoheptanedioate. N-Succinyl-LL-2,6-diaminoheptanedioate + H2O <=> Succinate + LL-2,6-Diaminoheptanedioate (R02734, EC 3.5.1.18). Catalysed by succinyl-diaminopimelate desuccinylase: HRM2_12150, argE (HRM2_48770).
8) LL-2,6-Diaminoheptanedioate <=> meso-2,6-Diaminoheptanedioate. Reaction R02735 (dapF), as in step 6 of module M00527.
9) meso-2,6-Diaminoheptanedioate <=> L-Lysine. Reaction R00451 (lysA3, lysA4), as in step 7 of module M00527.

Cobalamin biosynthesis, cobyrinate a,c-diamide => cobalamin (module M00122, partly present):
1) Cob(II)yrinate a,c diamide <=> Adenosyl cobyrinate a,c diamide. 2 ATP + 2 Cob(II)yrinate a,c diamide + [Reduced NADPH---hemoprotein reductase] <=> 2 Triphosphate + 2 Adenosyl cobyrinate a,c diamide + [Oxidized NADPH---hemoprotein reductase] (R12184, EC 2.5.1.17). Catalysed by cob(I)alamin adenosyltransferase: cobO (HRM2_02250).
2) Adenosyl cobyrinate a,c diamide <=> Adenosyl cobyrinate hexaamide. Adenosyl cobyrinate a,c diamide + 4 L-Glutamine + 4 ATP + 4 H2O <=> Adenosyl cobyrinate hexaamide + 4 L-Glutamate + 4 Orthophosphate + 4 ADP (R05225, EC 6.3.5.10). Catalysed by adenosylcobyric acid synthase: cobQ (HRM2_02240).
3) Adenosyl cobyrinate hexaamide <=> Adenosyl cobinamide. ATP + Adenosyl cobyrinate hexaamide + (R)-1-Aminopropan-2-ol <=> ADP + Orthophosphate + Adenosyl cobinamide (R07302, EC 6.3.1.10). Catalysed by adenosylcobinamide-phosphate synthase: cbiB (HRM2_45650).
4) Adenosyl cobinamide <=> Adenosyl cobinamide phosphate. Adenosyl cobinamide + ATP <=> Adenosyl cobinamide phosphate + ADP (R05221, EC 2.7.1.156). Catalysed by adenosylcobinamide kinase / adenosylcobinamide-phosphate guanylyltransferase: cobU (HRM2_02230). Alternatively: Adenosyl cobinamide + GTP <=> Adenosyl cobinamide phosphate + GDP (R06558, EC 2.7.1.156). Catalysed by adenosylcobinamide kinase / adenosylcobinamide-phosphate guanylyltransferase: cobU.
- Alternative to steps 3-4: Adenosyl cobyrinate hexaamide <=> Adenosyl cobinamide phosphate. Adenosyl cobyrinate hexaamide + D-1-Aminopropan-2-ol O-phosphate + ATP <=> Adenosyl cobinamide phosphate + ADP + Orthophosphate (R06529, EC 6.3.1.10). Catalysed by adenosylcobinamide-phosphate synthase: cbiB.
5) Adenosyl cobinamide phosphate <=> Adenosine-GDP-cobinamide. Adenosyl cobinamide phosphate + GTP <=> Adenosine-GDP-cobinamide + Diphosphate (R05222, EC 2.7.7.62). Catalysed by adenosylcobinamide kinase / adenosylcobinamide-phosphate guanylyltransferase: cobU.
6) New starting compound: Dimethylbenzimidazole <=> N1-(5-Phospho-alpha-D-ribosyl)-5,6-dimethylbenzimidazole. Nicotinate D-ribonucleotide + Dimethylbenzimidazole <=> Nicotinate + N1-(5-Phospho-alpha-D-ribosyl)-5,6-dimethylbenzimidazole + H+ (R04148, EC 2.4.2.21). Catalysed by nicotinate-nucleotide--dimethylbenzimidazole phosphoribosyltransferase: cobT1 (HRM2_06750), cobT2 (HRM2_16020).
7) N1-(5-Phospho-alpha-D-ribosyl)-5,6-dimethylbenzimidazole <=> alpha-Ribazole. Reaction R04594. No gene is listed for this step.
8) Adenosine-GDP-cobinamide + alpha-Ribazole <=> Cobamide coenzyme. Cobamide coenzyme + GMP <=> Adenosine-GDP-cobinamide + alpha-Ribazole (R05223, EC 2.7.8.26). Catalysed by adenosylcobinamide-GDP ribazoletransferase: cobS (HRM2_45670).

Riboflavin biosynthesis, plants and bacteria, GTP => riboflavin/FMN/FAD (module M00125, partly present):
1) GTP <=> 2,5-Diamino-6-(5-phospho-D-ribosylamino)pyrimidin-4(3H)-one. GTP + 4 H2O <=> Formate + 2,5-Diamino-6-(5-phospho-D-ribosylamino)pyrimidin-4(3H)-one + 2 Orthophosphate (R00425, EC 3.5.4.25). Catalysed by 3,4-dihydroxy 2-butanone 4-phosphate synthase / GTP cyclohydrolase II: ribAB (HRM2_31250).
2) 2,5-Diamino-6-(5-phospho-D-ribosylamino)pyrimidin-4(3H)-one <=> 5-Amino-6-(5'-phosphoribosylamino)uracil. 2,5-Diamino-6-(5-phospho-D-ribosylamino)pyrimidin-4(3H)-one + H2O <=> 5-Amino-6-(5'-phosphoribosylamino)uracil + Ammonia (R03459, EC 3.5.4.26). Catalysed by diaminohydroxyphosphoribosylaminopyrimidine deaminase / 5-amino-6-(5-phosphoribosylamino)uracil reductase: ribD (HRM2_31270).
3) 5-Amino-6-(5'-phosphoribosylamino)uracil <=> 5-Amino-6-(5'-phospho-D-ribitylamino)uracil. 5-Amino-6-(5'-phospho-D-ribitylamino)uracil + NADP+ <=> 5-Amino-6-(5'-phosphoribosylamino)uracil + NADPH + H+ (R03458, EC 1.1.1.193). Catalysed by diaminohydroxyphosphoribosylaminopyrimidine deaminase / 5-amino-6-(5-phosphoribosylamino)uracil reductase: ribD.
4) 5-Amino-6-(5'-phospho-D-ribitylamino)uracil <=> 5-Amino-6-(1-D-ribitylamino)uracil. Reaction R07280. No gene is listed for this step.
5) New starting compound: D-Ribulose 5-phosphate <=> L-3,4-Dihydroxybutan-2-one 4-phosphate. D-Ribulose 5-phosphate <=> L-3,4-Dihydroxybutan-2-one 4-phosphate + Formate (R07281, EC 4.1.99.12). Catalysed by 3,4-dihydroxy 2-butanone 4-phosphate synthase: ribB (HRM2_28350); 3,4-dihydroxy 2-butanone 4-phosphate synthase / GTP cyclohydrolase II: ribAB.
6) 5-Amino-6-(1-D-ribitylamino)uracil + L-3,4-Dihydroxybutan-2-one 4-phosphate <=> 6,7-Dimethyl-8-(D-ribityl)lumazine. 5-Amino-6-(1-D-ribitylamino)uracil + L-3,4-Dihydroxybutan-2-one 4-phosphate <=> 6,7-Dimethyl-8-(D-ribityl)lumazine + 2 H2O + Orthophosphate (R04457, EC 2.5.1.78). Catalysed by 6,7-dimethyl-8-ribityllumazine synthase: ribH (HRM2_31240).
7) 6,7-Dimethyl-8-(D-ribityl)lumazine <=> Riboflavin. 2 6,7-Dimethyl-8-(D-ribityl)lumazine <=> Riboflavin + 5-Amino-6-(1-D-ribitylamino)uracil (R00066, EC 2.5.1.9). Catalysed by riboflavin synthase: ribE (HRM2_31260).
8) Riboflavin <=> FMN. ATP + Riboflavin <=> ADP + FMN (R00549, EC 2.7.1.26). Catalysed by riboflavin kinase / FMN adenylyltransferase: ribF (HRM2_26980).
9) FMN <=> FAD. ATP + FMN <=> Diphosphate + FAD (R00161, EC 2.7.7.2). Catalysed by riboflavin kinase / FMN adenylyltransferase: ribF.

Deoxyribonucleotide biosynthesis, ADP/GDP/CDP/UDP => dATP/dGTP/dCTP/dUTP (module M00053, partly present):
1) ADP <=> dADP. dADP + Thioredoxin disulfide + H2O <=> Thioredoxin + ADP (R02017, EC 1.17.4.1). Catalysed by ribonucleoside-diphosphate reductase alpha chain: nrdA (HRM2_46680).
2) dADP <=> dATP. ATP + dADP <=> ADP + dATP (R01137, EC 2.7.4.6). Catalysed by nucleoside-diphosphate kinase: ndk.
3) New starting compound: GDP <=> dGDP. dGDP + Thioredoxin disulfide + H2O <=> GDP + Thioredoxin (R02019, EC 1.17.4.1). Catalysed by ribonucleoside-diphosphate reductase alpha chain: nrdA.
4) dGDP <=> dGTP. ATP + dGDP <=> ADP + dGTP (R01857, EC 2.7.4.6). Catalysed by nucleoside-diphosphate kinase: ndk.
5) New starting compound: CDP <=> dCDP. dCDP + Thioredoxin disulfide + H2O <=> Thioredoxin + CDP (R02024, EC 1.17.4.1). Catalysed by ribonucleoside-diphosphate reductase alpha chain: nrdA.
6) dCDP <=> dCTP. ATP + dCDP <=> ADP + dCTP (R02326, EC 2.7.4.6). Catalysed by nucleoside-diphosphate kinase: ndk.
7) New starting compound: UDP <=> dUDP. dUDP + Thioredoxin disulfide + H2O <=> Thioredoxin + UDP (R02018, EC 1.17.4.1). Catalysed by ribonucleoside-diphosphate reductase alpha chain: nrdA.
8) dUDP <=> dUTP. ATP + dUDP <=> ADP + dUTP (R02331, EC 2.7.4.6). Catalysed by nucleoside-diphosphate kinase: ndk.

Methionine biosynthesis, aspartate => homoserine => methionine (module M00017, partly present):
1) L-Aspartate <=> 4-Phospho-L-aspartate. Reaction R00480 (lysC, HRM2_45800), as in step 1 of module M00527.
2) 4-Phospho-L-aspartate <=> L-Aspartate 4-semialdehyde. Reaction R02291 (asd), as in step 2 of module M00527.
3) L-Aspartate 4-semialdehyde <=> L-Homoserine. Reaction R01773 (hom), as in step 3 of module M00018. Alternatively: Reaction R01775 (hom), as in step 3 of module M00018.
4) L-Homoserine <=> O-Succinyl-L-homoserine. Succinyl-CoA + L-Homoserine <=> CoA + O-Succinyl-L-homoserine (R01777, EC 2.3.1.46). Catalysed by homoserine O-acetyltransferase/O-succinyltransferase: metX (HRM2_46520).
5) O-Succinyl-L-homoserine <=> L-Cystathionine. Reaction R03260. No gene is listed for this step.
6) From the product of step 3: L-Homoserine <=> O-Phospho-L-homoserine. Reaction R01771 (HRM2_13550), as in step 4 of module M00018.
7) O-Phospho-L-homoserine <=> L-Cystathionine. Reaction R13363. No gene is listed for this step.
8) L-Cystathionine <=> L-Homocysteine. L-Cystathionine + H2O <=> L-Homocysteine + Ammonia + Pyruvate (R01286, EC 4.4.1.13). Catalysed by cysteine-S-conjugate beta-lyase: patB (HRM2_29120).
9) L-Homocysteine <=> L-Methionine. 5-Methyltetrahydrofolate + L-Homocysteine <=> Tetrahydrofolate + L-Methionine (R00946, EC 2.1.1.13). Catalysed by 5-methyltetrahydrofolate--homocysteine methyltransferase: metH2 (HRM2_07460), HRM2_43970.

Heme biosynthesis, plants and bacteria, glutamate => heme (module M00121, partly present):
1) L-Glutamate <=> L-Glutamyl-tRNA(Glu). tRNA(Glu) + L-Glutamate + ATP <=> L-Glutamyl-tRNA(Glu) + Diphosphate + AMP (R05578, EC 6.1.1.17). Catalysed by glutamyl-tRNA synthetase: gltX (HRM2_31340).
2) L-Glutamyl-tRNA(Glu) <=> (S)-4-Amino-5-oxopentanoate. L-Glutamyl-tRNA(Glu) + NADPH + H+ <=> (S)-4-Amino-5-oxopentanoate + tRNA(Glu) + NADP+ (R04109, EC 1.2.1.70). Catalysed by glutamyl-tRNA reductase: hemA (HRM2_10870).
3) (S)-4-Amino-5-oxopentanoate <=> 5-Aminolevulinate. 5-Aminolevulinate <=> (S)-4-Amino-5-oxopentanoate (R02272, EC 5.4.3.8). Catalysed by glutamate-1-semialdehyde 2,1-aminomutase: hemL (HRM2_20470).
4) 5-Aminolevulinate <=> Porphobilinogen. 2 5-Aminolevulinate <=> Porphobilinogen + 2 H2O (R00036, EC 4.2.1.24). Catalysed by porphobilinogen synthase: hemB (HRM2_27990).
5) Porphobilinogen <=> Hydroxymethylbilane. 4 Porphobilinogen + H2O <=> Hydroxymethylbilane + 4 Ammonia (R00084, EC 2.5.1.61). Catalysed by hydroxymethylbilane synthase: hemC (HRM2_35950).
6) Hydroxymethylbilane <=> Uroporphyrinogen III. Hydroxymethylbilane <=> Uroporphyrinogen III + H2O (R03165, EC 4.2.1.75). Catalysed by uroporphyrinogen III methyltransferase / synthase: hemD.
7) Uroporphyrinogen III <=> Coproporphyrinogen III. Uroporphyrinogen III <=> Coproporphyrinogen III + 4 CO2 (R03197, EC 4.1.1.37). Catalysed by uroporphyrinogen decarboxylase: uroD (HRM2_47380).
8) Coproporphyrinogen III <=> Protoporphyrinogen IX. Reaction R03220 or R06895. No gene is listed for this step.
9) Protoporphyrinogen IX <=> Protoporphyrin. Reaction R03222 or R09489 or R12605. No gene is listed for this step.
10) Protoporphyrin <=> Heme. Reaction R00310. No gene is listed for this step.

C5 isoprenoid biosynthesis, non-mevalonate pathway (module M00096, partly present):
1) D-Glyceraldehyde 3-phosphate + Pyruvate <=> 1-Deoxy-D-xylulose 5-phosphate. Pyruvate + D-Glyceraldehyde 3-phosphate <=> 1-Deoxy-D-xylulose 5-phosphate + CO2 (R05636, EC 2.2.1.7). Catalysed by 1-deoxy-D-xylulose-5-phosphate synthase: dxs (HRM2_25680).
2) 1-Deoxy-D-xylulose 5-phosphate <=> 2-C-Methyl-D-erythritol 4-phosphate. 2-C-Methyl-D-erythritol 4-phosphate + NADP+ <=> 1-Deoxy-D-xylulose 5-phosphate + NADPH + H+ (R05688, EC 1.1.1.267). Catalysed by 1-deoxy-D-xylulose-5-phosphate reductoisomerase: dxr (HRM2_17160).
3) 2-C-Methyl-D-erythritol 4-phosphate <=> 4-(Cytidine 5'-diphospho)-2-C-methyl-D-erythritol. 2-C-Methyl-D-erythritol 4-phosphate + CTP <=> 4-(Cytidine 5'-diphospho)-2-C-methyl-D-erythritol + Diphosphate (R05633, EC 2.7.7.60). Catalysed by 2-C-methyl-D-erythritol 4-phosphate cytidylyltransferase: ispD (HRM2_29310).
4) 4-(Cytidine 5'-diphospho)-2-C-methyl-D-erythritol <=> 2-Phospho-4-(cytidine 5'-diphospho)-2-C-methyl-D-erythritol. 4-(Cytidine 5'-diphospho)-2-C-methyl-D-erythritol + ATP <=> 2-Phospho-4-(cytidine 5'-diphospho)-2-C-methyl-D-erythritol + ADP (R05634, EC 2.7.1.148). Catalysed by 4-diphosphocytidyl-2-C-methyl-D-erythritol kinase: ispE (HRM2_16790).
5) 2-Phospho-4-(cytidine 5'-diphospho)-2-C-methyl-D-erythritol <=> 2-C-Methyl-D-erythritol 2,4-cyclodiphosphate. 2-Phospho-4-(cytidine 5'-diphospho)-2-C-methyl-D-erythritol <=> 2-C-Methyl-D-erythritol 2,4-cyclodiphosphate + CMP (R05637, EC 4.6.1.12). Catalysed by 2-C-methyl-D-erythritol 2,4-cyclodiphosphate synthase: ispF (HRM2_23290).
6) 2-C-Methyl-D-erythritol 2,4-cyclodiphosphate <=> 1-Hydroxy-2-methyl-2-butenyl 4-diphosphate. 2-C-Methyl-D-erythritol 2,4-cyclodiphosphate + 2 Reduced ferredoxin <=> 1-Hydroxy-2-methyl-2-butenyl 4-diphosphate + H2O + 2 Oxidized ferredoxin (R08689, EC 1.17.7.1). Catalysed by (E)-4-hydroxy-3-methylbut-2-enyl-diphosphate synthase: ispG (HRM2_12270). Alternatively: 1-Hydroxy-2-methyl-2-butenyl 4-diphosphate + H2O + Oxidized flavodoxin <=> 2-C-Methyl-D-erythritol 2,4-cyclodiphosphate + Reduced flavodoxin (R10859, EC 1.17.7.3). Catalysed by (E)-4-hydroxy-3-methylbut-2-enyl-diphosphate synthase: ispG.
7) 1-Hydroxy-2-methyl-2-butenyl 4-diphosphate <=> Isopentenyl diphosphate. Reaction R05884. No gene is listed for this step.
8) Isopentenyl diphosphate <=> Dimethylallyl diphosphate. Reaction R01123. No gene is listed for this step.

Formaldehyde assimilation, serine pathway (module M00346, partly present):
1) Glycine <=> L-Serine. 5,10-Methylenetetrahydrofolate + Glycine + H2O <=> Tetrahydrofolate + L-Serine (R00945, EC 2.1.2.1). Catalysed by glycine hydroxymethyltransferase: glyA (HRM2_31300).
2) L-Serine <=> Hydroxypyruvate. L-Serine + Glyoxylate <=> Hydroxypyruvate + Glycine (R00588, EC 2.6.1.45). Catalysed by alanine-glyoxylate transaminase / serine-glyoxylate transaminase / serine-pyruvate transaminase: HRM2_08190.
3) Hydroxypyruvate <=> D-Glycerate. D-Glycerate + NAD+ <=> Hydroxypyruvate + NADH + H+ (R01388, EC 1.1.1.26). Catalysed by glyoxylate reductase: gyaR (HRM2_20310).
4) D-Glycerate <=> 2-Phospho-D-glycerate. D-Glycerate + ATP <=> 2-Phospho-D-glycerate + ADP (R08572, EC 2.7.1.165). Catalysed by glycerate 2-kinase: ttuD (HRM2_40640).
5) 2-Phospho-D-glycerate <=> Phosphoenolpyruvate. Reaction R00658 (eno), as in step 9 of module M00001.
6) Phosphoenolpyruvate <=> Oxaloacetate. Reaction R00345 (ppc), as in step 3 of module M00173.
7) Oxaloacetate <=> (S)-Malate. Reaction R00342. No gene is listed for this step.
8) (S)-Malate <=> L-Malyl-CoA. Reaction R01256. No gene is listed for this step.
9) L-Malyl-CoA <=> Glyoxylate. Reaction R00473. No gene is listed for this step.
10) Glyoxylate <=> Glycine. Reaction R00588 (HRM2_08190), as in step 2 of module M00346.

De novo pyrimidine biosynthesis, glutamine (+ PRPP) => UMP (module M00051, partly present):
1) L-Glutamine <=> Carbamoyl phosphate. 2 ATP + L-Glutamine + HCO3- + H2O <=> 2 ADP + Orthophosphate + L-Glutamate + Carbamoyl phosphate (R00575, EC 6.3.5.5). Catalysed by carbamoyl-phosphate synthase large subunit: carB2 (HRM2_47760); carbamoyl-phosphate synthase small subunit: carA (HRM2_47770).
2) Carbamoyl phosphate <=> N-Carbamoyl-L-aspartate. Carbamoyl phosphate + L-Aspartate <=> Orthophosphate + N-Carbamoyl-L-aspartate (R01397, EC 2.1.3.2). Catalysed by aspartate carbamoyltransferase catalytic subunit: pyrB (HRM2_27780).
3) N-Carbamoyl-L-aspartate <=> (S)-Dihydroorotate. (S)-Dihydroorotate + H2O <=> N-Carbamoyl-L-aspartate (R01993, EC 3.5.2.3). Catalysed by dihydroorotase: pyrC (HRM2_27770).
4) (S)-Dihydroorotate <=> Orotate. (S)-Dihydroorotate + NAD+ <=> Orotate + H+ + NADH (R01869, EC 1.3.1.14). Catalysed by dihydroorotate dehydrogenase (NAD+) catalytic subunit: pyrD (HRM2_29470).
5) Orotate + 5-Phospho-alpha-D-ribose 1-diphosphate <=> Orotidine 5'-phosphate. Orotidine 5'-phosphate + Diphosphate <=> Orotate + 5-Phospho-alpha-D-ribose 1-diphosphate (R01870, EC 2.4.2.10). Catalysed by orotate phosphoribosyltransferase: pyrE (HRM2_11450).
6) Orotidine 5'-phosphate <=> UMP. Orotidine 5'-phosphate <=> UMP + CO2 (R00965, EC 4.1.1.23). Catalysed by orotidine-5'-phosphate decarboxylase: pyrF (HRM2_35880).

Pyridoxal phosphate biosynthesis, erythrose-4P => pyridoxal-P (module M00124, partly present):
1) D-Erythrose 4-phosphate <=> 4-Phospho-D-erythronate. D-Erythrose 4-phosphate + NAD+ + H2O <=> 4-Phospho-D-erythronate + NADH + H+ (R01825, EC 1.2.1.72). Catalysed by D-erythrose 4-phosphate dehydrogenase: epd (HRM2_05230).
2) 4-Phospho-D-erythronate <=> 2-Oxo-3-hydroxy-4-phosphobutanoate. Reaction R04210. No gene is listed for this step.
3) 2-Oxo-3-hydroxy-4-phosphobutanoate <=> O-Phospho-4-hydroxy-L-threonine. O-Phospho-4-hydroxy-L-threonine + 2-Oxoglutarate <=> 2-Oxo-3-hydroxy-4-phosphobutanoate + L-Glutamate (R05085, EC 2.6.1.52). Catalysed by phosphoserine aminotransferase: serC.
4) O-Phospho-4-hydroxy-L-threonine <=> 2-Amino-3-oxo-4-phosphonooxybutyrate. O-Phospho-4-hydroxy-L-threonine + NAD+ <=> 2-Amino-3-oxo-4-phosphonooxybutyrate + NADH + H+ (R05681, EC 1.1.1.262). Catalysed by 4-hydroxythreonine-4-phosphate dehydrogenase: pdxA (HRM2_18550).
5) 2-Amino-3-oxo-4-phosphonooxybutyrate <=> 3-Amino-2-oxopropyl phosphate. 2-Amino-3-oxo-4-phosphonooxybutyrate <=> 3-Amino-2-oxopropyl phosphate + CO2 (R07406, EC 1.1.1.262). Catalysed by 4-hydroxythreonine-4-phosphate dehydrogenase: pdxA.
6) 3-Amino-2-oxopropyl phosphate <=> Pyridoxine phosphate. 3-Amino-2-oxopropyl phosphate + 1-Deoxy-D-xylulose 5-phosphate <=> Pyridoxine phosphate + Orthophosphate + 2 H2O (R05838, EC 2.6.99.2). Catalysed by pyridoxine 5-phosphate synthase: pdxJ (HRM2_35800).
7) Pyridoxine phosphate <=> Pyridoxal phosphate. Pyridoxine phosphate + Oxygen <=> Hydrogen peroxide + Pyridoxal phosphate (R00278, EC 1.4.3.5). Catalysed by pyridoxamine 5'-phosphate oxidase: HRM2_43990.

Methanogenesis, methylamine/dimethylamine/trimethylamine => methane (module M00563, partly present):
1) Methylamine <=> 2-(Methylthio)ethanesulfonate. Reaction R09998. No gene is listed for this step.
2) New starting compound: Dimethylamine <=> 2-(Methylthio)ethanesulfonate. Dimethylamine + Coenzyme M <=> 2-(Methylthio)ethanesulfonate + Methylamine (R09999, EC 2.1.1.247, 2.1.1.249). Catalysed by dimethylamine corrinoid protein: mtbC1 (HRM2_07350), HRM2_14200, mtbC2 (HRM2_34310).
3) New starting compound: Trimethylamine <=> 2-(Methylthio)ethanesulfonate. Trimethylamine + Coenzyme M <=> 2-(Methylthio)ethanesulfonate + Dimethylamine (R09124, EC 2.1.1.250). Catalysed by trimethylamine---corrinoid protein Co-methyltransferase: mttB1 (HRM2_00490), mttB2 (HRM2_01250), mttB3 (HRM2_07480), mttB4 (HRM2_09120), mttB5 (HRM2_15910), mttB6 (HRM2_15930), mttB7 (HRM2_44090), mttB8 (HRM2_44130), mttB9 (HRM2_44190), mttB10 (HRM2_44210), mttB711 (HRM2_45990).
4) 2-(Methylthio)ethanesulfonate + Coenzyme B <=> Methane + Coenzyme M 7-mercaptoheptanoylthreonine-phosphate heterodisulfide. Reaction R04541. No gene is listed for this step.
